Porphyrin and chlorophyll metabolism in an organism or community that the file does not name
Subsystem of F. saccharivorans DSM26062 (complicatedZ/CGP), a genome-scale metabolic model of an organism or community that the file does not name. It holds 26 reactions and 18 genes.
The model file names no subsystems; reactions are grouped by the subsystem or pathway that their identifiers have in BiGG, VMH, KEGG or MetaCyc, so a group may be only a fragment of its pathway.

- H+ + L-Threonine phosphate → CO2 + (R)-1-Aminopropan-2-yl phosphate in the cytosol. L-threonine-O-3-phosphate carboxy-lyase (EC 4.1.1.81), encoded by HJPPFMEN_00934.
- ATP + (R)-1-Aminopropan-2-yl phosphate + Adenosylcobyric acid → ADP + Phosphate + H+ + Adenosyl cobinamide phosphate in the cytosol. adenosylcobyric acid:(R)-1-aminopropan-2-yl phosphate ligase (EC 6.3.1.10), encoded by HJPPFMEN_00933.
- GTP + Adenosyl cobinamide phosphate → PPi + H+ + Adenosylcobinamide-GDP in the cytosol. Adenosyl cobinamide phosphate guanyltransferase (EC 2.7.7.62), encoded by HJPPFMEN_00914.
- alpha-Ribazole + Adenosylcobinamide-GDP ⇌ H+ + GMP + Calomide in the cytosol. Adenosylcobalamin 5'-phosphate synthase (EC 2.7.8.26), encoded by HJPPFMEN_00915.
- Co2+ + Sirohydrochlorin ⇌ 2 H+ + Cobalt-precorrin 2 in the cytosol. sirohydrochlorin cobalt-lyase (EC 4.99.1.3), encoded by HJPPFMEN_01036.
- S-Adenosyl-L-methionine + Cobalt-precorrin 2 ⇌ S-Adenosyl-homocysteine + H+ + Cobalt-factor III in the cytosol. S-adenosyl-L-methionine:cobalt-factor-II C20-methyltransferase (EC 2.1.1.151), encoded by HJPPFMEN_00927.
- S-Adenosyl-L-methionine + Cobalt-precorrin 4 ⇌ S-Adenosyl-homocysteine + H+ + Cobalt-precorrin 5 in the cytosol. cobalt-precorrin-4 methyltransferase (EC 2.1.1.133), encoded by HJPPFMEN_00928.
- S-Adenosyl-L-methionine + Cobalt-precorrin 5B ⇌ S-Adenosyl-homocysteine + H+ + Cobalt-precorrin 6 in the cytosol. S-adenosyl-L-methionine:cobalt-precorrin-5B (C1)-methyltransferase (EC 2.1.1.195), encoded by HJPPFMEN_00926.
- S-Adenosyl-L-methionine + Cobalt-precorrin 3 ⇌ S-Adenosyl-homocysteine + Cobalt-precorrin 4 in the cytosol. precorrin-3B C17-methyltransferase (EC 2.1.1.131), encoded by HJPPFMEN_00930.
- S-Adenosyl-L-methionine + Cobalt-precorrin 6B ⇌ S-Adenosyl-homocysteine + H+ + Cobalt-precorrin 7 in the cytosol. rxn07588 (EC 2.1.1.-, 2.1.1.132), encoded by HJPPFMEN_00931.
- S-Adenosyl-L-methionine + Cobalt-precorrin 7 ⇌ S-Adenosyl-homocysteine + H+ + Cobalt-precorrin 8 in the cytosol. S-adenosyl-L-methionine:cobalt-precorrin-7 C5-methyltransferase (EC 2.1.1.289), encoded by HJPPFMEN_00931.
- 2 H+ + Cobalt-precorrin 8 ⇌ Cobyrinate in the cytosol. precorrin-8X methylmutase (EC 5.4.1.2, 5.4.99.60), encoded by HJPPFMEN_00936.
- 2 H2O + 2 ATP + 2 L-Glutamine + Cobyrinate → 2 ADP + 2 Phosphate + 2 L-Glutamate + 2 H+ + Cob(II)yrinate diamide in the cytosol. cobyrinate:L-glutamine amido-ligase (ADP-forming) (EC 6.3.5.11), encoded by HJPPFMEN_00932.
- ATP + L-Glutamate + tRNA-Glu → PPi + AMP + H+ + L-Glutamyl-tRNA-Glu in the cytosol. L-Glutamate:tRNA(Glu) ligase (AMP-forming) (EC 6.1.1.17, 6.1.1.24), encoded by HJPPFMEN_01974 or HJPPFMEN_01974.
- S-Adenosyl-L-methionine + Cobalt-precorrin 7 → CO2 + S-Adenosyl-homocysteine + Cobalt-precorrin 8 in the cytosol. S-adenosyl-L-methionine:precorrin-7 C15-methyltransferase (C-12-decarboxylating) (EC 2.1.1.196), encoded by HJPPFMEN_00931.
- NADPH + H+ + Cobalt-precorrin 6 ⇌ NADP + Cobalt-precorrin 6B in the cytosol. precorrin-6A reductase (EC 1.3.1.54), encoded by HJPPFMEN_00931.
- H2O + Cobalt-precorrin 5 ⇌ Acetaldehyde + Cobalt-precorrin 5B in the cytosol. cobalt-precorrin 5A acylhydrolase (EC 3.7.1.12), encoded by HJPPFMEN_00929.
- Nicotinate ribonucleotide + Dimethylbenzimidazole ⇌ H+ + Niacin + alpha-Ribazole 5'-phosphate in the cytosol. Nicotinate-nucleotide:dimethylbenzimidazole phospho-D-ribosyltransferase (EC 2.4.2.21), encoded by HJPPFMEN_00913.
- H2O + alpha-Ribazole 5'-phosphate → Phosphate + alpha-Ribazole in the cytosol. alpha-ribazole 5-phosphate phosphatase (EC 3.1.3.73), encoded by HJPPFMEN_00917.
- ATP + H+ + Cob(I)yrinate diamide → Triphosphate + Adenosyl cobyrinate diamide in the cytosol. ATP:cob(I)yrinic acid-a,c-diamide Cobeta-adenosyltransferase (EC 2.5.1.17), encoded by HJPPFMEN_01795.
- 4 H2O + 4 ATP + 4 L-Glutamine + Adenosyl cobyrinate diamide → 4 ADP + 4 Phosphate + 4 L-Glutamate + 4 H+ + Adenosylcobyric acid in the cytosol. adenosylcobyric acid synthase (glutamine-hydrolysing) (EC 6.3.5.10), encoded by HJPPFMEN_00935.
- ATP + 1-Aminopropan-2-ol + Adenosylcobyric acid → ADP + Phosphate + H+ + Adenosyl cobinamide in the cytosol. adenosylcobyric acid:(R)-1-aminopropan-2-ol ligase (ADP-forming) (EC 6.3.1.10), encoded by HJPPFMEN_00933.
- ATP + Adenosyl cobinamide → ADP + H+ + Adenosyl cobinamide phosphate in the cytosol. Adenosyl cobinamide kinase (EC 2.7.1.156), encoded by HJPPFMEN_00914.
- GTP + Adenosyl cobinamide → GDP + H+ + Adenosyl cobinamide phosphate in the cytosol. rxn04413 (EC 2.7.1.156), encoded by HJPPFMEN_00914.
- ATP + H+ + Cobinamide → Triphosphate + Adenosyl cobinamide in the cytosol. ATP:cobinamide Cobeta-adenosyltransferase (EC 2.5.1.17), encoded by HJPPFMEN_01795.
- ATP + Cbl → Calomide + Triphosphate in the cytosol. ATP:cob(I)alamin Co-beta-adenosyltransferase (EC 2.5.1.17), encoded by HJPPFMEN_01795.

Genes: HJPPFMEN_00928, HJPPFMEN_00933, HJPPFMEN_00934, HJPPFMEN_00914, HJPPFMEN_00935, HJPPFMEN_00936, HJPPFMEN_00929, HJPPFMEN_01036, HJPPFMEN_00926, HJPPFMEN_00917, HJPPFMEN_00915, HJPPFMEN_00932, HJPPFMEN_00913, HJPPFMEN_00930, HJPPFMEN_00931, HJPPFMEN_00927, HJPPFMEN_01795, HJPPFMEN_01974